MetaCyc:L-serine biosynthesis I in an organism or community that the file does not name
Subsystem of Model Exported from COBRA Toolbox (emilpaulitz/PCM), a genome-scale metabolic model of an organism or community that the file does not name. It holds 3 reactions and 5 genes.

reaction | equation | compartment | EC | gene rule | PMID
R00582: O-phospho-L-serine phosphohydrolase | H2O, water + O-Phosphoserine => Orthophosphate + Serine | chloroplast | 3.1.3.3 | T459_18289 | -
R01513: 3-Phospho-D-glycerate:NAD+ 2-oxidoreductase | Nicotinamide adenine dinucleotide + 3-Phosphoglycerate <=> Nicotinamide adenine dinucleotide - reduced + H+, proton + 3-Phosphohydroxypyruvate | chloroplast | 1.1.1.95 | T459_09466 or T459_25250 or lcl_AYRZ02000003.1_prot_PHT87360.1_2239 | -
R04173: 3-Phosphoserine:2-oxoglutarate aminotransferase | alpha-Ketoglutarate, 2-Oxoglutarate + O-Phosphoserine <=> Glutamate + 3-Phosphohydroxypyruvate | chloroplast | 2.6.1.52 | lcl_AYRZ02000002.1_prot_PHT91073.1_2120 | -